One subsystem of C_difficile_630 (cumbof/muODE), a genome-scale metabolic model of an organism or community that the file does not name: 23 reactions and 6 genes.

reaction | equation | compartment | EC | gene rule | PMID
Succinyl-CoA:acetyl-CoA C-acyltransferase | CoA + 3-Oxoadipyl-CoA => Acetyl-CoA + Succinyl-CoA | cytosol | 2.3.1.16, 2.3.1.9 | NC_009089_1_1085 or NC_009089_1_2769 | -
Acetyl-CoA:acetyl-CoA C-acetyltransferase | 2 Acetyl-CoA <=> CoA + Acetoacetyl-CoA | cytosol | 2.3.1.16, 2.3.1.9 | NC_009089_1_1085 or NC_009089_1_2769 | -
acetyl-CoA:propanoyl-CoA 2-C-acetyltransferase | Acetyl-CoA + Propionyl-CoA <=> CoA + 2-Methylacetoacetyl-CoA | cytosol | 2.3.1.16, 2.3.1.9 | NC_009089_1_1085 or NC_009089_1_2769 | -
butanoyl-CoA:acetyl-CoA C-butanoyltransferase | Acetyl-CoA + Butyryl-CoA <=> CoA + 3-Oxohexanoyl-CoA | cytosol | 2.3.1.16, 2.3.1.9 | NC_009089_1_1085 or NC_009089_1_2769 | -
Octanoyl-CoA:acetyl-CoA C-acyltransferase | Acetyl-CoA + Octanoyl-CoA <=> CoA + 3-Oxodecanoyl-CoA | cytosol | 2.3.1.16, 2.3.1.9 | NC_009089_1_1085 or NC_009089_1_2769 | -
myristoyl-CoA:acetylCoA C-myristoyltransferase | Acetyl-CoA + Myristoyl-CoA <=> CoA + 3-Oxopalmitoyl-CoA | cytosol | 2.3.1.16, 2.3.1.9 | NC_009089_1_1085 or NC_009089_1_2769 | -
Decanoyl-CoA:acetyl-CoA C-acyltransferase | Acetyl-CoA + Decanoyl-CoA <=> CoA + 3-Oxododecanoyl-CoA | cytosol | 2.3.1.16, 2.3.1.9 | NC_009089_1_1085 or NC_009089_1_2769 | -
Hexanoyl-CoA:acetyl-CoA C-acyltransferase | Acetyl-CoA + Hexanoyl-CoA <=> CoA + 3-Oxooctanoyl-CoA | cytosol | 2.3.1.16, 2.3.1.9 | NC_009089_1_1085 or NC_009089_1_2769 | -
rxn03796 | CoA + Benzoyl acetyl-CoA <=> H+ + Acetyl-CoA + Benzoyl-CoA | cytosol | 2.3.1.16, 2.3.1.9 | NC_009089_1_1085 or NC_009089_1_2769 | -
Acyl-CoA:acetyl-CoA C-acyltransferase | Acetyl-CoA + Acyl-CoA <=> CoA + 3-Oxoacyl-CoA | cytosol | 2.3.1.16, 2.3.1.9 | NC_009089_1_1085 or NC_009089_1_2769 | -
Lauroyl-CoA:acetyl-CoA C-acyltransferase | Acetyl-CoA + Lauroyl-CoA <=> CoA + 3-Oxotetradecanoyl-CoA | cytosol | 2.3.1.16, 2.3.1.9 | NC_009089_1_1085 or NC_009089_1_2769 | -
rxn07681 | Acetyl-CoA + OPC6-CoA <=> CoA + 3-Oxo-OPC8-CoA | cytosol | 2.3.1.16, 2.3.1.9 | NC_009089_1_1085 or NC_009089_1_2769 | -
rxn07685 | Acetyl-CoA + OPC4-CoA <=> CoA + 3-Oxo-OPC6-CoA | cytosol | 2.3.1.16, 2.3.1.9 | NC_009089_1_1085 or NC_009089_1_2769 | -
rxn07689 | Acetyl-CoA + (+)-7-Isojasmonic acid CoA <=> CoA + 3-Oxo-OPC4-CoA | cytosol | 2.3.1.16, 2.3.1.9 | NC_009089_1_1085 or NC_009089_1_2769 | -
rxn07727 | Acetyl-CoA + (4Z,7Z,10Z,13Z,16Z,19Z)-Docosahexaenoyl-CoA <=> CoA + (6Z,9Z,12Z,15Z,18Z,21Z)-3-Oxotetracosahexa-6,9,12,15,18,21-enoyl-CoA | cytosol | 2.3.1.16, 2.3.1.9 | NC_009089_1_1085 or NC_009089_1_2769 | -
rxn07743 | Acetyl-CoA + (4Z,7Z,10Z,13Z,16Z)-Docosapentaenoyl-CoA <=> CoA + (6Z,9Z,12Z,15Z,18Z)-3-Oxotetracosapenta-6,9,12,15,18-enoyl-CoA | cytosol | 2.3.1.16, 2.3.1.9 | NC_009089_1_1085 or NC_009089_1_2769 | -
7-methyl-3-oxo-6-octenoyl-CoA:acetyl-CoA C-acyltransferase | CoA + 7-Methyl-3-oxo-6-octenoyl-CoA <=> Acetyl-CoA + 5-Methylhex-4-enoyl-CoA | cytosol | 2.3.1.16, 2.3.1.9 | NC_009089_1_1085 or NC_009089_1_2769 | -
3-methylcrotonyl-CoA:acetyl-CoA C-acyltransferase | CoA + 5-Methyl-3-oxo-4-hexenoyl-CoA <=> H+ + Acetyl-CoA + Dimethylacryloyl-CoA | cytosol | 2.3.1.16, 2.3.1.9 | NC_009089_1_1085 or NC_009089_1_2769 | -
ATP:(R)-5-diphosphomevalonate carboxy-lyase (adding ATP; isopentenyl-diphosphate-forming) | ATP + 5-diphosphomevalonate => Phosphate + CO2 + ADP + Isopentenyldiphosphate | cytosol | 4.1.1.33 | NC_009089_1_3460 or NC_009089_1_3504 or NC_009089_1_384 or NC_009089_1_517 | -
Isopentenyl-diphosphate delta3-delta2-isomerase | Isopentenyldiphosphate <=> DMAPP | cytosol | 5.3.3.2 | - | -
acetyl-CoA C-acyltransferase, putative / 3-ketoacyl-CoA thiolase, putative | CoA + 3alpha,7alpha-Dihydroxy-5beta-24-oxocholestanoyl-CoA => Propionyl-CoA + Chenodeoxyglycocholoyl-CoA | cytosol | 2.3.1.16, 2.3.1.9 | NC_009089_1_1085 or NC_009089_1_2769 | -
3-ketoacyl-CoA thiolase | CoA + 3-Oxostearoyl-CoA => H+ + Acetyl-CoA + Palmitoyl-CoA | cytosol | 2.3.1.16, 2.3.1.9 | NC_009089_1_1085 or NC_009089_1_2769 | -
Isopentenyl phosphate isomerase | Isopentenyl phosphate <=> DMAP | cytosol | 5.3.3.2 | - | -

Subsystem: mevalonate pathway I